A KEGG organism pathway
Organism: Xylella fastidiosa subsp. sandyi Ann-1 (Prokaryotes > Bacteria > other Gammaproteobacteria > Xylella)
Derived from the reference map by orthology, which does not show that the pathway is active here.

## Reaction sequence 1
1) Pimeloyl-[acyl-carrier protein] => 8-Amino-7-oxononanoate. Pimeloyl-[acyl-carrier protein] + L-Alanine <=> 8-Amino-7-oxononanoate + Acyl-carrier protein + CO2 (R10124, EC 2.3.1.47). Catalysed by 8-amino-7-oxononanoate synthase: D934_04250.
2) New starting compound: Pimeloyl-CoA => 8-Amino-7-oxononanoate. Pimeloyl-CoA + L-Alanine <=> 8-Amino-7-oxononanoate + CoA + CO2 (R03210, EC 2.3.1.47). Catalysed by 8-amino-7-oxononanoate synthase: D934_04250.
3) 8-Amino-7-oxononanoate => 7,8-Diaminononanoate. S-Adenosyl-L-methionine + 8-Amino-7-oxononanoate <=> S-Adenosyl-4-methylthio-2-oxobutanoate + 7,8-Diaminononanoate (R03231, EC 2.6.1.62). Catalysed by adenosylmethionine---8-amino-7-oxononanoate aminotransferase: D934_01775.
4) 7,8-Diaminononanoate => Dethiobiotin. ATP + 7,8-Diaminononanoate + CO2 <=> ADP + Orthophosphate + Dethiobiotin (R03182, EC 6.3.3.3). Catalysed by dethiobiotin synthetase: D934_11560.
5) Dethiobiotin => Biotin. Dethiobiotin + Sulfur donor + 2 S-Adenosyl-L-methionine + 2 e- + 2 H+ <=> Biotin + 2 L-Methionine + 2 5'-Deoxyadenosine (R01078, EC 2.8.1.6). Catalysed by biotin synthase: D934_01160.

## Reaction sequence 2 (genes listed for only part of it)
1) Malonyl-[acyl-carrier protein] => Malonyl-[acp] methyl ester. S-Adenosyl-L-methionine + Malonyl-[acyl-carrier protein] <=> S-Adenosyl-L-homocysteine + Malonyl-[acp] methyl ester (R09543, EC 2.1.1.197). Catalysed by malonyl-CoA O-methyltransferase: D934_10210.
2) Malonyl-[acp] methyl ester => 3-Ketoglutaryl-[acp] methyl ester. Malonyl-[acp] methyl ester + Malonyl-[acyl-carrier protein] <=> 3-Ketoglutaryl-[acp] methyl ester + CO2 + Acyl-carrier protein (R10115, EC 2.3.1.179, 2.3.1.41). Catalysed by 3-oxoacyl-[acyl-carrier-protein] synthase I: D934_06950; 3-oxoacyl-[acyl-carrier-protein] synthase II: D934_11595.
3) 3-Ketoglutaryl-[acp] methyl ester => 3-Hydroxyglutaryl-[acp] methyl ester. 3-Ketoglutaryl-[acp] methyl ester + NADPH + H+ <=> 3-Hydroxyglutaryl-[acp] methyl ester + NADP+ (R10116, EC 1.1.1.100). Catalysed by 3-oxoacyl-[acyl-carrier protein] reductase: D934_01695, D934_11605.
4) 3-Hydroxyglutaryl-[acp] methyl ester => Enoylglutaryl-[acp] methyl ester. 3-Hydroxyglutaryl-[acp] methyl ester <=> Enoylglutaryl-[acp] methyl ester + H2O (R10117, EC 4.2.1.59). Catalysed by 3-hydroxyacyl-[acyl-carrier-protein] dehydratase: D934_02705, D934_13270.
5) Enoylglutaryl-[acp] methyl ester => Glutaryl-[acp] methyl ester. Reaction R10118. No gene is listed for this step.
6) Glutaryl-[acp] methyl ester => 3-Ketopimeloyl-[acp] methyl ester. Glutaryl-[acp] methyl ester + Malonyl-[acyl-carrier protein] <=> 3-Ketopimeloyl-[acp] methyl ester + CO2 + Acyl-carrier protein (R10119, EC 2.3.1.179, 2.3.1.41). Catalysed by 3-oxoacyl-[acyl-carrier-protein] synthase I: D934_06950; 3-oxoacyl-[acyl-carrier-protein] synthase II: D934_11595.
7) 3-Ketopimeloyl-[acp] methyl ester => 3-Hydroxypimeloyl-[acp] methyl ester. 3-Ketopimeloyl-[acp] methyl ester + NADPH + H+ <=> 3-Hydroxypimeloyl-[acp] methyl ester + NADP+ (R10120, EC 1.1.1.100). Catalysed by 3-oxoacyl-[acyl-carrier protein] reductase: D934_01695, D934_11605.
8) 3-Hydroxypimeloyl-[acp] methyl ester => Enoylpimeloyl-[acp] methyl ester. 3-Hydroxypimeloyl-[acp] methyl ester <=> Enoylpimeloyl-[acp] methyl ester + H2O (R10121, EC 4.2.1.59). Catalysed by 3-hydroxyacyl-[acyl-carrier-protein] dehydratase: D934_02705, D934_13270.
9) Enoylpimeloyl-[acp] methyl ester => Pimeloyl-[acyl-carrier protein] methyl ester. Reaction R10122. No gene is listed for this step.
10) Pimeloyl-[acyl-carrier protein] methyl ester => Pimeloyl-[acyl-carrier protein]. Pimeloyl-[acyl-carrier protein] methyl ester + H2O <=> Pimeloyl-[acyl-carrier protein] + Methanol (R09725, EC 3.1.1.85). Catalysed by pimeloyl-[acyl-carrier protein] methyl ester esterase: D934_04245.

## Further reactions
8-Amino-7-(carboxyamino)nonanoate => Dethiobiotin. 8-Amino-7-(carboxyamino)nonanoate + ATP <=> Dethiobiotin + ADP + Orthophosphate (R12934, EC 6.3.3.3). Catalysed by dethiobiotin synthetase: D934_11560.
Biotin => Biotinyl-5'-AMP. ATP + Biotin <=> Diphosphate + Biotinyl-5'-AMP (R01074, EC 6.3.4.15). Catalysed by BirA family transcriptional regulator, biotin operon repressor / biotin---[acetyl-CoA-carboxylase] ligase: D934_07275.
Biotinyl-5'-AMP => Holo-[carboxylase]. Biotinyl-5'-AMP + Apo-[carboxylase] <=> AMP + Holo-[carboxylase] (R05145, EC 6.3.4.15). Catalysed by BirA family transcriptional regulator, biotin operon repressor / biotin---[acetyl-CoA-carboxylase] ligase: D934_07275.

This pathway is Biotin metabolism - Xylella fastidiosa subsp. sandyi Ann-1.
KEGG pathway xfs00780
Class: Metabolism > Metabolism of cofactors and vitamins

## Modules complete in this genome
Biotin biosynthesis, pimeloyl-ACP/CoA => biotin (M00123)
